A KEGG organism pathway
Organism: Synechococcus sp. LTW-R (Prokaryotes > Bacteria > Cyanobacteriota > Synechococcus)
The steps and any description are KEGG's general ones. This genome's genes are matched to them by orthology.
Only part of this genome's gene assignments is listed here.

## Reaction sequence 1 (genes listed for only part of it)
1. beta-D-Glucose 6-phosphate <=> D-Glucono-1,5-lactone 6-phosphate. Reaction R02736 or R10907.
2. D-Glucono-1,5-lactone 6-phosphate <=> 6-Phospho-D-gluconate. Reaction R02035.
3. 6-Phospho-D-gluconate <=> D-Ribulose 5-phosphate. 6-Phospho-D-gluconate + NADP+ <=> D-Ribulose 5-phosphate + CO2 + NADPH + H+ (R01528, EC 1.1.1.44). Catalysed by 6-phosphogluconate dehydrogenase: gndA (H0O22_03310). Alternatively: 6-Phospho-D-gluconate + NAD+ <=> D-Ribulose 5-phosphate + CO2 + NADH + H+ (R10221, EC 1.1.1.343). Catalysed by 6-phosphogluconate dehydrogenase: gndA.

## Further reactions
  Acetyl-CoA <=> Malonyl-CoA. ATP + Acetyl-CoA + HCO3- <=> ADP + Orthophosphate + Malonyl-CoA (R00742, EC 6.4.1.2). Catalysed by acetyl-CoA carboxylase, biotin carboxylase subunit: accC (H0O22_07315).
  Fumarate <=> (S)-Malate. (S)-Malate <=> Fumarate + H2O (R01082, EC 4.2.1.2). Catalysed by fumarate hydratase, class II: fumC (H0O22_04430).
  Acetate <=> Acetyl-CoA. ATP + Acetate + CoA <=> AMP + Diphosphate + Acetyl-CoA (R00235, EC 6.2.1.1). Catalysed by acetyl-CoA synthetase: acs (H0O22_02860).
  (2R)-O-Phospho-3-sulfolactate <=> (2R)-3-Sulfolactate. (2R)-O-Phospho-3-sulfolactate + H2O <=> (2R)-3-Sulfolactate + Orthophosphate (R05789, EC 3.1.3.71). Catalysed by 2-phosphosulfolactate phosphatase: H0O22_02830.
  Pyruvate <=> Phosphoenolpyruvate. ATP + Pyruvate <=> ADP + Phosphoenolpyruvate (R00200, EC 2.7.1.40). Catalysed by pyruvate kinase: pyk (H0O22_04100).
  Pyruvate <=> Acetyl-CoA. Pyruvate + CoA + NAD+ <=> Acetyl-CoA + CO2 + NADH + H+ (R00209, EC 1.2.1.104). Catalysed by dihydrolipoyl dehydrogenase: lpdA (H0O22_06735).
  2-Oxoglutarate <=> Succinyl-CoA. 2-Oxoglutarate + CoA + NAD+ <=> Succinyl-CoA + CO2 + NADH + H+ (R08549, EC 1.2.1.105). Catalysed by dihydrolipoyl dehydrogenase: lpdA.
  L-Glutamate <=> L-Glutamyl-tRNA(Glu). tRNA(Glu) + L-Glutamate + ATP <=> L-Glutamyl-tRNA(Glu) + Diphosphate + AMP (R05578, EC 6.1.1.17). Catalysed by glutamyl-tRNA synthetase: H0O22_00090, gluQRS (H0O22_12375).
  5-Aminolevulinate <=> Porphobilinogen. 2 5-Aminolevulinate <=> Porphobilinogen + 2 H2O (R00036, EC 4.2.1.24). Catalysed by porphobilinogen synthase: hemB (H0O22_12390).
  Urea <=> HCO3- + Ammonia. Urea + 2 H2O <=> HCO3- + 2 Ammonia (R13420, EC 3.5.1.5). Catalysed by urease subunit alpha: ureC (H0O22_10960).
  Ammonia <=> L-Glutamine. ATP + L-Glutamate + Ammonia <=> ADP + Orthophosphate + L-Glutamine (R00253, EC 6.3.1.2). Catalysed by glutamine synthetase: glnA (H0O22_03115).

This pathway is Microbial metabolism in diverse environments - Synechococcus sp. LTW-R.
KEGG pathway sylt01120
Class: Pathway map
